A KEGG organism pathway
Organism: Mycobacterium sp. EPa45 (Prokaryotes > Bacteria > Actinomycetota > Mycobacterium)
The steps and any description are KEGG's general ones. This genome's genes are matched to them by orthology.

Reactions:
UDP-N-acetyl-alpha-D-glucosamine => UDP-N-acetyl-3-(1-carboxyvinyl)-D-glucosamine. Phosphoenolpyruvate + UDP-N-acetyl-alpha-D-glucosamine <=> UDP-N-acetyl-3-(1-carboxyvinyl)-D-glucosamine + Orthophosphate (R00660, EC 2.5.1.7). Catalysed by UDP-N-acetylglucosamine 1-carboxyvinyltransferase: AB431_22180.
UDP-N-acetyl-3-(1-carboxyvinyl)-D-glucosamine => UDP-N-acetylmuramate. UDP-N-acetylmuramate + NAD+ <=> UDP-N-acetyl-3-(1-carboxyvinyl)-D-glucosamine + NADH + H+ (R03191, EC 1.3.1.98). Catalysed by UDP-N-acetylmuramate dehydrogenase: murB (AB431_03745).
UDP-N-acetylmuramate => UDP-N-acetylmuramoyl-L-alanine. ATP + UDP-N-acetylmuramate + L-Alanine <=> ADP + Orthophosphate + UDP-N-acetylmuramoyl-L-alanine (R03193, EC 6.3.2.8). Catalysed by UDP-N-acetylmuramate--alanine ligase: AB431_18610.
UDP-N-acetylmuramoyl-L-alanine => UDP-N-acetylmuramoyl-L-alanyl-D-glutamate. ATP + UDP-N-acetylmuramoyl-L-alanine + D-Glutamate <=> ADP + Orthophosphate + UDP-N-acetylmuramoyl-L-alanyl-D-glutamate (R02783, EC 6.3.2.9). Catalysed by UDP-N-acetylmuramoylalanine--D-glutamate ligase: murD (AB431_18625).
UDP-N-acetylmuramoyl-L-alanyl-gamma-D-glutamyl-L-lysine + D-Alanyl-D-alanine => UDPMurNAc(oyl-L-Ala-D-gamma-Glu-L-Lys-D-Ala-D-Ala). ATP + UDP-N-acetylmuramoyl-L-alanyl-gamma-D-glutamyl-L-lysine + D-Alanyl-D-alanine <=> ADP + Orthophosphate + UDPMurNAc(oyl-L-Ala-D-gamma-Glu-L-Lys-D-Ala-D-Ala) (R04573, EC 6.3.2.10). Catalysed by UDP-N-acetylmuramoyl-tripeptide--D-alanyl-D-alanine ligase: AB431_18635.
UDPMurNAc(oyl-L-Ala-D-gamma-Glu-L-Lys-D-Ala-D-Ala) + di-trans,poly-cis-Undecaprenyl phosphate => MurAc(oyl-L-Ala-D-gamma-Glu-L-Lys-D-Ala-D-Ala)-diphospho-undecaprenol. UDPMurNAc(oyl-L-Ala-D-gamma-Glu-L-Lys-D-Ala-D-Ala) + di-trans,poly-cis-Undecaprenyl phosphate <=> UMP + MurAc(oyl-L-Ala-D-gamma-Glu-L-Lys-D-Ala-D-Ala)-diphospho-undecaprenol (R05629, EC 2.7.8.13). Catalysed by phospho-N-acetylmuramoyl-pentapeptide-transferase: AB431_18630.
MurAc(oyl-L-Ala-D-gamma-Glu-L-Lys-D-Ala-D-Ala)-diphospho-undecaprenol => Undecaprenyl-diphospho-N-acetylmuramoyl-(N-acetylglucosamine)-L-alanyl-gamma-D-glutamyl-L-lysyl-D-alanyl-D-alanine. MurAc(oyl-L-Ala-D-gamma-Glu-L-Lys-D-Ala-D-Ala)-diphospho-undecaprenol + UDP-N-acetyl-alpha-D-glucosamine <=> Undecaprenyl-diphospho-N-acetylmuramoyl-(N-acetylglucosamine)-L-alanyl-gamma-D-glutamyl-L-lysyl-D-alanyl-D-alanine + UDP (R05662, EC 2.4.1.227). Catalysed by UDP-N-acetylglucosamine--N-acetylmuramyl-(pentapeptide) pyrophosphoryl-undecaprenol N-acetylglucosamine transferase: AB431_18615.
Undecaprenyl-diphospho-N-acetylmuramoyl-(N-acetylglucosamine)-L-alanyl-gamma-D-glutamyl-L-lysyl-D-alanyl-D-alanine => Undecaprenyl-diphospho-N-acetylmuramoyl-(N-acetylglucosamine)-L-alanyl-D-isoglutaminyl-L-lysyl-D-alanyl-D-alanine. ATP + Undecaprenyl-diphospho-N-acetylmuramoyl-(N-acetylglucosamine)-L-alanyl-gamma-D-glutamyl-L-lysyl-D-alanyl-D-alanine + Ammonia <=> ADP + Orthophosphate + Undecaprenyl-diphospho-N-acetylmuramoyl-(N-acetylglucosamine)-L-alanyl-D-isoglutaminyl-L-lysyl-D-alanyl-D-alanine (R05030, EC 6.3.5.13). Catalysed by lipid II isoglutaminyl synthase (glutamine-hydrolysing): AB431_27475; lipid II isoglutaminyl synthase (glutamine-hydrolysing): AB431_27470.
UDP-N-acetylmuramoyl-L-alanyl-gamma-D-glutamyl-meso-2,6-diaminopimelate + D-Alanyl-D-alanine => UDP-N-acetylmuramoyl-L-alanyl-D-glutamyl-6-carboxy-L-lysyl-D-alanyl-D-alanine. ATP + UDP-N-acetylmuramoyl-L-alanyl-gamma-D-glutamyl-meso-2,6-diaminopimelate + D-Alanyl-D-alanine <=> ADP + Orthophosphate + UDP-N-acetylmuramoyl-L-alanyl-D-glutamyl-6-carboxy-L-lysyl-D-alanyl-D-alanine (R04617, EC 6.3.2.10). Catalysed by UDP-N-acetylmuramoyl-tripeptide--D-alanyl-D-alanine ligase: AB431_18635.
UDP-N-acetylmuramoyl-L-alanyl-D-glutamyl-6-carboxy-L-lysyl-D-alanyl-D-alanine + di-trans,poly-cis-Undecaprenyl phosphate => Undecaprenyl-diphospho-N-acetylmuramoyl-L-alanyl-D-glutamyl-meso-2,6-diaminopimeloyl-D-alanyl-D-alanine. UDP-N-acetylmuramoyl-L-alanyl-D-glutamyl-6-carboxy-L-lysyl-D-alanyl-D-alanine + di-trans,poly-cis-Undecaprenyl phosphate <=> UMP + Undecaprenyl-diphospho-N-acetylmuramoyl-L-alanyl-D-glutamyl-meso-2,6-diaminopimeloyl-D-alanyl-D-alanine (R05630, EC 2.7.8.13). Catalysed by phospho-N-acetylmuramoyl-pentapeptide-transferase: AB431_18630.
Undecaprenyl-diphospho-N-acetylmuramoyl-L-alanyl-D-glutamyl-meso-2,6-diaminopimeloyl-D-alanyl-D-alanine => Undecaprenyl-diphospho-N-acetylmuramoyl-(N-acetylglucosamine)-L-alanyl-D-glutamyl-meso-2,6-diaminopimeloyl-D-alanyl-D-alanine. Undecaprenyl-diphospho-N-acetylmuramoyl-L-alanyl-D-glutamyl-meso-2,6-diaminopimeloyl-D-alanyl-D-alanine + UDP-N-acetyl-alpha-D-glucosamine <=> Undecaprenyl-diphospho-N-acetylmuramoyl-(N-acetylglucosamine)-L-alanyl-D-glutamyl-meso-2,6-diaminopimeloyl-D-alanyl-D-alanine + UDP (R05032, EC 2.4.1.227). Catalysed by UDP-N-acetylglucosamine--N-acetylmuramyl-(pentapeptide) pyrophosphoryl-undecaprenol N-acetylglucosamine transferase: AB431_18615.
UDP-N-acetyl-3-(1-carboxyvinyl)-D-glucosamine => UDP-N-acetylmuramate. UDP-N-acetylmuramate + NADP+ <=> UDP-N-acetyl-3-(1-carboxyvinyl)-D-glucosamine + NADPH + H+ (R03192, EC 1.3.1.98). Catalysed by UDP-N-acetylmuramate dehydrogenase: murB.
D-Alanine <=> D-Alanyl-D-alanine. ATP + 2 D-Alanine <=> ADP + Orthophosphate + D-Alanyl-D-alanine (R01150, EC 6.3.2.4). Catalysed by D-alanine-D-alanine ligase: AB431_10500.
di-trans,poly-cis-Undecaprenyl diphosphate => di-trans,poly-cis-Undecaprenyl phosphate. di-trans,poly-cis-Undecaprenyl diphosphate + H2O <=> di-trans,poly-cis-Undecaprenyl phosphate + Orthophosphate (R05627, EC 3.6.1.27). Catalysed by undecaprenyl-diphosphatase: AB431_18430.

Other genes on the map:
AB431_18640: cell division protein FtsI [K03587; EC 3.4.16.4]
AB431_00135: penicillin-binding protein [K05364]
AB431_10710: D-alanyl-D-alanine carboxypeptidase [K07258; EC 3.4.16.4]
AB431_10720: D-alanyl-D-alanine carboxypeptidase [K07258; EC 3.4.16.4]
AB431_07315: D-alanyl-D-alanine carboxypeptidase [K07258; EC 3.4.16.4]
AB431_26850: D-alanyl-D-alanine carboxypeptidase [K07259; EC 3.4.16.4, 3.4.21.-]
AB431_28605: peptidase [K07260; EC 3.4.17.14]

The pathway described above: Peptidoglycan biosynthesis - Mycobacterium sp. EPa45
KEGG pathway mye00550
Class: Metabolism > Glycan biosynthesis and metabolism
